Pathway: Nucleotide metabolism - Anabaena sp. WA102
KEGG pathway awa01232
Organism: Anabaena sp. WA102 (Prokaryotes > Bacteria > Cyanobacteriota > Anabaena)
Genes are placed on KEGG's reference pathway by orthology. The organism may not use every step.
Class: Pathway map

Guanine ribonucleotide biosynthesis, IMP => GDP,GTP (module M00050, complete in this genome):
1. IMP => Xanthosine 5'-phosphate. IMP + NAD+ + H2O <=> Xanthosine 5'-phosphate + NADH + H+ (R01130, EC 1.1.1.205). Catalysed by IMP dehydrogenase: AA650_03045.
2. Xanthosine 5'-phosphate => GMP. ATP + Xanthosine 5'-phosphate + Ammonia <=> AMP + Diphosphate + GMP (R01230, EC 6.3.5.2). Catalysed by GMP synthase (glutamine-hydrolysing): guaA (AA650_21750). Alternatively: ATP + Xanthosine 5'-phosphate + L-Glutamine + H2O <=> AMP + Diphosphate + GMP + L-Glutamate (R01231, EC 6.3.5.2). Catalysed by GMP synthase (glutamine-hydrolysing): guaA.
3. GMP <=> GDP. ATP + GMP <=> ADP + GDP (R00332, EC 2.7.4.8). Catalysed by guanylate kinase: AA650_07730.
4. GDP <=> GTP. ATP + GDP <=> ADP + GTP (R00330, EC 2.7.4.6). Catalysed by nucleoside-diphosphate kinase: AA650_09350.

Pyrimidine ribonucleotide biosynthesis, UMP => UDP/UTP,CDP/CTP (module M00052, complete in this genome):
1. UMP <=> UDP. ATP + UMP <=> ADP + UDP (R00158, EC 2.7.4.22). Catalysed by uridylate kinase: pyrH (AA650_03090).
2. UDP <=> UTP. ATP + UDP <=> ADP + UTP (R00156, EC 2.7.4.6). Catalysed by nucleoside-diphosphate kinase: AA650_09350.
3. UTP => CTP. ATP + UTP + Ammonia <=> ADP + Orthophosphate + CTP (R00571, EC 6.3.4.2). Catalysed by CTP synthase: AA650_13545. Alternatively: ATP + UTP + L-Glutamine + H2O <=> ADP + Orthophosphate + CTP + L-Glutamate (R00573, EC 6.3.4.2). Catalysed by CTP synthase: AA650_13545.
4. CTP <=> CDP. ATP + CDP <=> ADP + CTP (R00570, EC 2.7.4.6). Catalysed by nucleoside-diphosphate kinase: AA650_09350.

Adenine ribonucleotide degradation, AMP => Urate (module M00958, complete in this genome):
1. AMP => IMP. Reaction R00181. No gene is listed for this step.
2. IMP => Inosine. IMP + H2O <=> Inosine + Orthophosphate (R01126, EC 3.1.3.5). Catalysed by 5'/3'-nucleotidase: AA650_05685, AA650_11080.
3. From the substrate of step 1: AMP => Adenosine. AMP + H2O <=> Adenosine + Orthophosphate (R00183, EC 3.1.3.5). Catalysed by 5'/3'-nucleotidase: AA650_05685, AA650_11080.
4. Adenosine => Inosine. Adenosine + H2O <=> Inosine + Ammonia (R01560, EC 3.5.4.4). Catalysed by adenosine deaminase: AA650_02955; purine-nucleoside/S-methyl-5'-thioadenosine phosphorylase / adenosine deaminase: AA650_21725.
5. Inosine <=> Hypoxanthine. Inosine + Orthophosphate <=> Hypoxanthine + alpha-D-Ribose 1-phosphate (R01863, EC 2.4.2.1). Catalysed by purine-nucleoside/S-methyl-5'-thioadenosine phosphorylase / adenosine deaminase: AA650_21725.
6. Hypoxanthine => Xanthine. Hypoxanthine + NAD+ + H2O <=> Xanthine + NADH + H+ (R01768, EC 1.17.1.4). Catalysed by xanthine dehydrogenase YagR molybdenum-binding subunit: AA650_22940; xanthine dehydrogenase YagS FAD-binding subunit: AA650_22945; xanthine dehydrogenase YagT iron-sulfur-binding subunit: AA650_22950.
7. Xanthine => Urate. Xanthine + NAD+ + H2O <=> Urate + NADH + H+ (R02103, EC 1.17.1.4). Catalysed by xanthine dehydrogenase YagR molybdenum-binding subunit: AA650_22940; xanthine dehydrogenase YagS FAD-binding subunit: AA650_22945; xanthine dehydrogenase YagT iron-sulfur-binding subunit: AA650_22950.

Adenine ribonucleotide biosynthesis, IMP => ADP,ATP (module M00049, complete in this genome):
1. IMP => N6-(1,2-Dicarboxyethyl)-AMP. GTP + IMP + L-Aspartate <=> GDP + Orthophosphate + N6-(1,2-Dicarboxyethyl)-AMP (R01135, EC 6.3.4.4). Catalysed by adenylosuccinate synthase: AA650_23055.
2. N6-(1,2-Dicarboxyethyl)-AMP => AMP. N6-(1,2-Dicarboxyethyl)-AMP <=> Fumarate + AMP (R01083, EC 4.3.2.2). Catalysed by adenylosuccinate lyase: AA650_03745.
3. AMP <=> ADP. ATP + AMP <=> 2 ADP (R00127, EC 2.7.4.3). Catalysed by adenylate kinase: AA650_06725, AA650_15080.
4. ADP <=> ATP. ATP + NDP <=> ADP + Nucleoside triphosphate (R00331, EC 2.7.4.6). Catalysed by nucleoside-diphosphate kinase: AA650_09350.

Deoxyribonucleotide biosynthesis, ADP/GDP/CDP/UDP => dATP/dGTP/dCTP/dUTP (module M00053, partly present):
1. ADP => dADP. Reaction R02017. No gene is listed for this step.
2. dADP <=> dATP. ATP + dADP <=> ADP + dATP (R01137, EC 2.7.4.6). Catalysed by nucleoside-diphosphate kinase: AA650_09350.
3. New starting compound: GDP => dGDP. Reaction R02019. No gene is listed for this step.
4. dGDP <=> dGTP. ATP + dGDP <=> ADP + dGTP (R01857, EC 2.7.4.6). Catalysed by nucleoside-diphosphate kinase: AA650_09350.
5. New starting compound: CDP => dCDP. Reaction R02024. No gene is listed for this step.
6. dCDP <=> dCTP. ATP + dCDP <=> ADP + dCTP (R02326, EC 2.7.4.6). Catalysed by nucleoside-diphosphate kinase: AA650_09350.
7. New starting compound: UDP <=> dUDP. Reaction R02018. No gene is listed for this step.
8. dUDP <=> dUTP. ATP + dUDP <=> ADP + dUTP (R02331, EC 2.7.4.6). Catalysed by nucleoside-diphosphate kinase: AA650_09350.

Pyrimidine deoxyribonucleotide biosynthesis, UDP => dTTP (module M00938, partly present):
1. UDP <=> dUDP. Reaction R02018. No gene is listed for this step.
2. dUDP <=> dUTP. Reaction R02331 (AA650_09350), as in step 8 of module M00053.
3. dUTP => dUMP. Reaction R02100. No gene is listed for this step.
4. dUMP => dTMP. dUMP + 5,10-Methylenetetrahydrofolate <=> Dihydrofolate + dTMP (R02101, EC 2.1.1.45). Catalysed by thymidylate synthase: AA650_16985.
5. dTMP => dTDP. ATP + dTMP <=> ADP + dTDP (R02094, EC 2.7.4.9). Catalysed by dTMP kinase: AA650_07300.
6. dTDP <=> dTTP. ATP + dTDP <=> ADP + dTTP (R02093, EC 2.7.4.6). Catalysed by nucleoside-diphosphate kinase: AA650_09350.

Guanine ribonucleotide degradation, GMP => Urate (module M00959, partly present):
1. GMP => Guanosine. GMP + H2O <=> Guanosine + Orthophosphate (R01227, EC 3.1.3.5). Catalysed by 5'/3'-nucleotidase: AA650_05685, AA650_11080.
2. Guanosine <=> Guanine. Guanosine + Orthophosphate <=> Guanine + alpha-D-Ribose 1-phosphate (R02147, EC 2.4.2.1). Catalysed by purine-nucleoside/S-methyl-5'-thioadenosine phosphorylase / adenosine deaminase: AA650_21725.
3. Guanine => Xanthine. Reaction R01676. No gene is listed for this step.
4. Xanthine => Urate. Reaction R02103 (AA650_22940, AA650_22945, AA650_22950), as in step 7 of module M00958.

Further reactions:
- Adenine <=> AMP. AMP + Diphosphate <=> Adenine + 5-Phospho-alpha-D-ribose 1-diphosphate (R00190, EC 2.4.2.7). Catalysed by adenine phosphoribosyltransferase: AA650_17580.
- Adenine => Hypoxanthine. Adenine + H2O <=> Hypoxanthine + Ammonia (R01244, EC 3.5.4.2). Catalysed by adenine deaminase: AA650_16415, AA650_25715.
- dGMP => Deoxyguanosine. dGMP + H2O <=> Deoxyguanosine + Orthophosphate (R01968, EC 3.1.3.5). Catalysed by 5'/3'-nucleotidase: AA650_05685, AA650_11080.
- dGMP <=> dGDP. ATP + dGMP <=> ADP + dGDP (R02090, EC 2.7.4.8). Catalysed by guanylate kinase: AA650_07730.
- Cytosine => Uracil. Cytosine + H2O <=> Uracil + Ammonia (R00974, EC 3.5.4.1). Catalysed by cytosine/creatinine deaminase: AA650_00010.
- Uracil => UMP. UMP + Diphosphate <=> Uracil + 5-Phospho-alpha-D-ribose 1-diphosphate (R00966, EC 2.4.2.9). Catalysed by uracil phosphoribosyltransferase: AA650_14380; pyrimidine operon attenuation protein / uracil phosphoribosyltransferase: AA650_13050.
- UMP => Uridine. UMP + H2O <=> Uridine + Orthophosphate (R00963, EC 3.1.3.5). Catalysed by 5'/3'-nucleotidase: AA650_05685, AA650_11080.
- Uridine <=> Uracil. Uridine + Orthophosphate <=> Uracil + alpha-D-Ribose 1-phosphate (R01876, EC 2.4.2.3). Catalysed by uridine phosphorylase: AA650_22685.
- CMP => Cytidine. CMP + H2O <=> Cytidine + Orthophosphate (R00511, EC 3.1.3.5). Catalysed by 5'/3'-nucleotidase: AA650_05685, AA650_11080.
- CMP <=> CDP. ATP + CMP <=> ADP + CDP (R00512, EC 2.7.4.25). Catalysed by pantoate ligase / CMP/dCMP kinase: AA650_12265.
- dUMP => dUDP. ATP + dUMP <=> ADP + dUDP (R02098, EC 2.7.4.9). Catalysed by dTMP kinase: AA650_07300.
- dUMP => Deoxyuridine. dUMP + H2O <=> Deoxyuridine + Orthophosphate (R02102, EC 3.1.3.5). Catalysed by 5'/3'-nucleotidase: AA650_05685, AA650_11080.
- dCMP => Deoxycytidine. dCMP + H2O <=> Deoxycytidine + Orthophosphate (R01664, EC 3.1.3.5). Catalysed by 5'/3'-nucleotidase: AA650_05685, AA650_11080.
- dCMP <=> dCDP. ATP + dCMP <=> ADP + dCDP (R01665, EC 2.7.4.25). Catalysed by pantoate ligase / CMP/dCMP kinase: AA650_12265.
- dCTP => dUTP. dCTP + H2O <=> dUTP + Ammonia (R02325, EC 3.5.4.13). Catalysed by dCTP deaminase: dcd (AA650_22115).
- dTMP => Thymidine. dTMP + H2O <=> Thymidine + Orthophosphate (R01569, EC 3.1.3.5). Catalysed by 5'/3'-nucleotidase: AA650_05685, AA650_11080.
- dTTP => dTMP. dTTP + H2O <=> dTMP + Diphosphate (R11323, EC 3.6.1.-). Catalysed by nucleoside triphosphate pyrophosphatase: AA650_18250.
- Adenosine <=> Adenine. Adenosine + Orthophosphate <=> Adenine + alpha-D-Ribose 1-phosphate (R01561, EC 2.4.2.1). Catalysed by purine-nucleoside/S-methyl-5'-thioadenosine phosphorylase / adenosine deaminase: AA650_21725.
- Xanthosine 5'-phosphate => Xanthosine. Xanthosine 5'-phosphate + H2O <=> Xanthosine + Orthophosphate (R02719, EC 3.1.3.5). Catalysed by 5'/3'-nucleotidase: AA650_05685, AA650_11080.
- UTP => UMP. UTP + H2O <=> UMP + Diphosphate (R00662, EC 3.6.1.-). Catalysed by nucleoside triphosphate pyrophosphatase: AA650_18250.
- CTP => CMP. CTP + H2O <=> CMP + Diphosphate (R00515, EC 3.6.1.-). Catalysed by nucleoside triphosphate pyrophosphatase: AA650_18250.
- XTP => Xanthosine 5'-phosphate. XTP + H2O <=> Xanthosine 5'-phosphate + Diphosphate (R02720, EC 3.6.1.66). Catalysed by XTP/dITP diphosphohydrolase: AA650_06385.
- dIDP <=> dITP. ATP + dIDP <=> ADP + dITP (R03530, EC 2.7.4.6). Catalysed by nucleoside-diphosphate kinase: AA650_09350.
- dITP => 2'-Deoxyinosine 5'-phosphate. dITP + H2O <=> 2'-Deoxyinosine 5'-phosphate + Diphosphate (R03531, EC 3.6.1.66). Catalysed by XTP/dITP diphosphohydrolase: AA650_06385.
- 2'-Deoxyinosine 5'-phosphate => Deoxyinosine. 2'-Deoxyinosine 5'-phosphate + H2O <=> Deoxyinosine + Orthophosphate (R12958, EC 3.1.3.5). Catalysed by 5'/3'-nucleotidase: AA650_05685, AA650_11080.
- IDP <=> ITP. ATP + IDP <=> ADP + ITP (R00722, EC 2.7.4.6). Catalysed by nucleoside-diphosphate kinase: AA650_09350.
- dAMP <=> dADP. ATP + dAMP <=> ADP + dADP (R01547, EC 2.7.4.3). Catalysed by adenylate kinase: AA650_06725, AA650_15080.
- dAMP => Deoxyadenosine. dAMP + H2O <=> Deoxyadenosine + Orthophosphate (R02088, EC 3.1.3.5). Catalysed by 5'/3'-nucleotidase: AA650_05685, AA650_11080.
- Deoxyadenosine => Deoxyinosine. Deoxyadenosine + H2O <=> Deoxyinosine + Ammonia (R02556, EC 3.5.4.4). Catalysed by adenosine deaminase: AA650_02955.

Modules complete in this genome:
- Adenine ribonucleotide biosynthesis, IMP => ADP,ATP (M00049)
- Guanine ribonucleotide biosynthesis, IMP => GDP,GTP (M00050)
- Pyrimidine ribonucleotide biosynthesis, UMP => UDP/UTP,CDP/CTP (M00052)
- Adenine ribonucleotide degradation, AMP => Urate (M00958)
